Glutathione metabolism in Enterococcus faecium UAA716
Subsystem of AGORA2 Enterococcus faecium UAA716, a genome-scale metabolic model of Enterococcus faecium UAA716, version 2.01. It holds 4 reactions and 5 genes.

1. Alanyl Aminopeptidase (Cys-Gly), EC 3.4.11.1, 3.4.11.2, 3.4.11.23, 3.4.13.-, 3.4.13.18
   L-cysteinylglycine + H2O -> L-cysteine + Glycine  (cytosol)
   Genes: SK1_RS14265 or SK1_RS14500 or SK1_RS15130

2. Gamma-Glutamylcysteine Synthetase, EC 6.3.2.2
   ATP + L-cysteine + L-glutamate -> ADP + gamma-L-Glutamyl-L-cysteine + H+ + phosphate  (cytosol)
   Genes: SK1_RS03965

3. Glutathione Synthetase, EC 6.3.2.3
   ATP + gamma-L-Glutamyl-L-cysteine + Glycine -> ADP + Reduced glutathione + H+ + phosphate  (cytosol)
   Genes: SK1_RS03965

4. glutathione disulfide reductase, EC 1.8.1.7
   2 Reduced glutathione + NADP+ <-> Oxidized glutathione + H+ + NADPH  (cytosol)
   Genes: SK1_RS07905

Genes: SK1_RS14265, SK1_RS14500, SK1_RS15130, SK1_RS03965, SK1_RS07905